One subsystem of ARA (lmarmiesse/TIMViz), a genome-scale metabolic model of Arabidopsis thaliana: 5 reactions and 28 genes.

1. 3.2.1.14-RXN
   chitin + H2O -> Chitodextrins  (cytosol)
   Genes: ChiC [AT4G19810] or AT4G19720 or AT4G19750 or AT1G02360 or AT4G19770 or AT4G19820 or AT4G19760 or AT2G43620 or CHI [AT2G43570] or AT3G47540 or POM1 [AT1G05850] or AT4G01700 or AT2G43580 or AT4G19800 or CHIA [AT5G24090] or AT4G19730 or CTL2 [AT3G16920] or AT1G56680 or AT2G43590 or PR4 [AT3G04720] or AT2G43600 or AT2G43610 or GQT-1681 or HCHIB [AT3G12500] or EP3 [AT3G54420]

2. chitotriose synthase, EC 3.2.1.14
   Chitodextrins + H2O -> chitotriose  (cytosol)
   Genes: ChiC [AT4G19810] or HCHIB [AT3G12500] or EP3 [AT3G54420] or AT4G19720 or AT4G19750 or AT1G02360 or AT4G19770 or AT4G19820 or AT4G19760 or AT2G43620 or CHI [AT2G43570] or AT3G47540 or POM1 [AT1G05850] or AT4G01700 or AT2G43580 or AT4G19800 or CHIA [AT5G24090] or AT4G19730 or CTL2 [AT3G16920] or AT1G56680 or AT2G43590 or PR4 [AT3G04720] or AT2G43600 or AT2G43610 or GQT-1681

3. chitotriose β-N-acetylglucosaminidase, EC 3.2.1.52
   H2O + chitotriose -> N-acetyl-β-D-glucosamine + N,N'-diacetylchitobiose  (cytosol)
   Genes: HEXO3 [AT1G65590] or HEXO2 [AT1G05590] or HEXO1 [AT3G55260]

4. N,N'-diacetylchitobiose β-N-acetylglucosaminidase, EC 3.2.1.52
   H2O + N,N'-diacetylchitobiose -> 2 N-acetyl-β-D-glucosamine  (cytosol)
   Genes: HEXO3 [AT1G65590] or HEXO2 [AT1G05590] or HEXO1 [AT3G55260]

5. N,N'-diacetylchitobiose synthase, EC 3.2.1.14
   Chitodextrins + H2O -> N,N'-diacetylchitobiose  (cytosol)
   Genes: ChiC [AT4G19810] or HCHIB [AT3G12500] or EP3 [AT3G54420] or AT4G19720 or AT4G19750 or AT1G02360 or AT4G19770 or AT4G19820 or AT4G19760 or AT2G43620 or CHI [AT2G43570] or AT3G47540 or POM1 [AT1G05850] or AT4G01700 or AT2G43580 or AT4G19800 or CHIA [AT5G24090] or AT4G19730 or CTL2 [AT3G16920] or AT1G56680 or AT2G43590 or PR4 [AT3G04720] or AT2G43600 or AT2G43610 or GQT-1681

Genes: ChiC, AT4G19720, AT4G19750, AT1G02360, AT4G19770, AT4G19820, AT4G19760, AT2G43620, CHI, AT3G47540, POM1, AT4G01700, AT2G43580, AT4G19800, CHIA, AT4G19730, CTL2, AT1G56680, AT2G43590, PR4, AT2G43600, AT2G43610, GQT-1681, HCHIB, EP3, HEXO3, HEXO2, HEXO1

Subsystem: chitin degradation II